# Novobiocin biosynthesis - Pseudomonas fluorescens A506
KEGG pathway pfc00401
Organism: Pseudomonas fluorescens A506 (Prokaryotes > Bacteria > other Gammaproteobacteria > Pseudomonas)
The steps and any description are KEGG's general ones. This genome's genes are matched to them by orthology.
Class: Metabolism > Biosynthesis of other secondary metabolites

Reactions
  L-Tyrosine <=> 3-(4-Hydroxyphenyl)pyruvate. L-Tyrosine + 2-Oxoglutarate <=> 3-(4-Hydroxyphenyl)pyruvate + L-Glutamate (R00734, EC 2.6.1.1, 2.6.1.57, 2.6.1.9). Catalysed by aspartate aminotransferase: PflA506_4619; aspartate aminotransferase: PflA506_3766; histidinol-phosphate aminotransferase: hisC_1 (PflA506_0884), hisC_2 (PflA506_1698), PflA506_4424; aromatic-amino-acid transaminase: PflA506_3522.
  Prephenate => 3-(4-Hydroxyphenyl)pyruvate. Prephenate + NAD+ <=> 3-(4-Hydroxyphenyl)pyruvate + CO2 + NADH + H+ (R01728, EC 1.3.1.12). Catalysed by cyclohexadieny/prephenate dehydrogenase / 3-phosphoshikimate 1-carboxyvinyltransferase: aroA (PflA506_1699).
